Naphthalene degradation in Bartonella henselae str. Houston-1
Subsystem of 283166.5 (emmamglass/PATHGENN), a genome-scale metabolic model of Bartonella henselae str. Houston-1. It holds 5 reactions and 2 genes.
The model file names no subsystems; reactions are grouped by the subsystem or pathway that their identifiers have in BiGG, VMH, KEGG or MetaCyc, so a group may be only a fragment of its pathway.
Gene identifiers with a prefix, such as bals:HWV54_06770, appear to be sequence matches in KEGG and can belong to other species.

1. Alcohol:Nad+ Oxidoreductase (rxn31891_c), EC 1.1.1.1
   (2-Naphthyl)methanol + NAD ⇌ 2-Naphthaldehyde + NADH + H+  (cytosol)
   Genes: bals:HWV54_06770

2. 1-Hydroxymethylnaphthalene:Nad+ Oxidoreductase (rxn04726_c), EC 1.1.1.1
   1-Naphthalenemethanol + NAD ⇌ 1-Naphthaldehyde + NADH + H+  (cytosol)
   Genes: bals:HWV54_06770

3. Salicylate,Nadh:Oxygen Oxidoreductase (1-Hydroxylating,Decarboxylating) (rxn04748_c), EC 1.14.13.1
   m-Cresotic acid + NADH + O2 + 2 H+ → 4-Methylcatechol + H2O + NAD + CO2  (cytosol)
   Genes: bhe:BH09840

4. Salicylate,Nadh:Oxygen Oxidoreductase (1-Hydroxylating,Decarboxylating) (rxn04724_c), EC 1.14.13.1
   3-Methylsalicylate + NADH + O2 + 2 H+ → 3-Methylcatechol + H2O + NAD + CO2  (cytosol)
   Genes: bhe:BH09840

5. Salicylate,Nadh:Oxygen Oxidoreductase (1-Hydroxylating,Decarboxylating) (rxn04745_c), EC 1.14.13.1
   4-Hydroxymethylsalicylate + NADH + O2 + 2 H+ → 4-Hydroxymethylcatechol + H2O + NAD + CO2  (cytosol)
   Genes: bhe:BH09840